2-Acyl-sn-glycero-3-phosphoglycerol (N-C18:0) metabolism (SMP0695458)

Organism: Sutterella parvirubra YIT 11816
Category: Metabolite Pathway / Metabolic
Propagated by homology from SMP0653541

Summary:
The metabolism of 1-Acyl-sn-glycero-3-phosphoethanolamine compounds represents a tightly coordinated sequence of biosynthetic and degradative processes that connect lipid metabolism with central carbon pathways such as glycolysis. The pathway typically begins with the formation of glycerol 3-phosphate, generated through the NADPH-dependent reduction of dihydroxyacetone phosphate (DHAP) by glycerol-3-phosphate dehydrogenase, linking the lipid pathway to glycolytic intermediates. This glycerol 3-phosphate then serves as a foundational scaffold for phospholipid biosynthesis. In the first acylation step, glycerol-3-phosphate acyltransferase transfers an acyl group from a corresponding acyl-CoA (such as lauroyl-, myristoyl-, or palmitoyl-CoA) to the sn-1 position, producing a lysophosphatidic acid (LysoPA) species. A second acyl chain, typically unsaturated, is added at the sn-2 position by 1-acylglycerol-3-phosphate O-acyltransferase, forming a fully acylated phosphatidic acid (PA). This PA is then activated by CDP-diglyceride synthetase using cytidine triphosphate (CTP) to yield CDP-diacylglycerol (CDP-DG), a key intermediate in the biosynthesis of phospholipids. Through the action of phosphatidylserine synthase, L-serine is incorporated to form phosphatidylserine (PS), which is subsequently decarboxylated by phosphatidylserine decarboxylase to produce phosphatidylethanolamine (PE). This PE can then undergo N-acylation of its ethanolamine headgroup, catalyzed by phospholipase A1, which transfers an additional acyl group (often saturated) from an acyl-CoA to form 1-Acyl-sn-glycero-3-phosphoethanolamine (N-acyl-PE). At this point, the N-acyl-PE molecule may function as a membrane-associated signaling or structural lipid. However, it can also be routed back into central metabolism. Glycerophosphoryl diester phosphodiesterase hydrolyzes the compound to yield 1-acyl-sn-glycerol 3-phosphate, ethanolamine, and a proton. The liberated ethanolamine is further catabolized by ethanolamine ammonia-lyase, which converts it into acetaldehyde and ammonia. Acetaldehyde is then oxidized by acetaldehyde dehydrogenase in the presence of NAD⁺ and Coenzyme A to form acetyl-CoA, a core metabolic intermediate that feeds directly into the TCA cycle or glycolysis via the acetyl-CoA.